Path2Models BMID000000141710: Reactions with no subsystem (part 5 of 8)
Organism: Burkholderia phymatum (strain DSM 17167 / STM815)
967 reactions and 1010 genes.

- H(+) + ADP + glucosyl-(heptosyl)2-Kdo2-lipid A-phosphate ⇌ ATP + glucosyl-(heptosyl)2-Kdo2-lipid A in the intracellular. MNXR37955_i (EC 2.7.1.-), no gene assigned.
- H(+) + UDP + glucosyl-(heptosyl)2-Kdo2-lipid A ⇌ UDP-D-glucose(2-) + (heptosyl)2-Kdo2-lipid A in the intracellular. MNXR63878_i (EC 2.4.1.-), no gene assigned.
- H(+) + UDP + D-glucosyl-N-acylsphingosine ⇌ N-acylsphingosine + UDP-D-glucose(2-) in the intracellular. MNXR61900_i (EC 2.4.1.80), encoded by MetaCyc_GI4Z_7157_MONOMER.
- H(+) + UDP + D-glucosyl-N-acylsphingosine ⇌ UDP-D-glucose(2-) + a plant ceramide (I) in the intracellular. MNXR63387_i (EC 2.4.1.80), encoded by MetaCyc_GI4Z_7157_MONOMER.
- cellulose + UDP ⇌ cellulose + UDP-D-glucose(2-) in the intracellular. MNXR61899_i (EC 2.4.1.12), encoded by MetaCyc_GI4Z_3324_MONOMER or MetaCyc_GI4Z_3325_MONOMER or MetaCyc_GI4Z_2427_MONOMER.
- cellodextrin ⇌ cellulose + H2O in the intracellular. MNXR49662_i (EC 3.2.1.4), encoded by MetaCyc_GI4Z_3196_MONOMER or MetaCyc_GI4Z_1907_MONOMER or MetaCyc_GI4Z_3323_MONOMER or MetaCyc_GI4Z_2428_MONOMER.
- 2 H(+) + ADP-L-glycero-beta-D-manno-heptose + Kdo2-lipid A(6-) ⇌ ADP + heptosyl-Kdo2-lipid A in the intracellular. MNXR37953_i (EC 2.4.-.-), encoded by MetaCyc_GI4Z_670_MONOMER or MetaCyc_GI4Z_2316_MONOMER.
- UMP(2-) + α-D-galactosyl-diphosphoundecaprenol ⇌ ditrans,octacis-undecaprenyl phosphate + UDP-alpha-D-galactose in the intracellular. MNXR61617_i (EC 2.7.8.6), encoded by MetaCyc_GI4Z_3343_MONOMER or MetaCyc_GI4Z_1083_MONOMER or MetaCyc_GI4Z_1733_MONOMER or MetaCyc_GI4Z_2525_MONOMER.
- ditrans,octacis-undecaprenyl phosphate + UDP-N-acetylmuramoyl-L-alanyl-γ-D-glutamyl-L-lysyl-D-alanine ⇌ N-acetylmuramoyl-L-alanyl-γ-D-glutamyl-L-lysyl- D-alanyl-diphosphoundecaprenol + UMP(2-) in the intracellular. MNXR37391_i (EC 2.7.8.13), encoded by MetaCyc_GI4Z_2729_MONOMER.
- H(+) + N-acetylmuramoyl-L-alanyl-D-glutamyl-L-lysyl-D-alanine-diphosphoundecaprenyl-N-acetylglucosamine + UDP ⇌ N-acetylmuramoyl-L-alanyl-γ-D-glutamyl-L-lysyl- D-alanyl-diphosphoundecaprenol + UDP-N-acetyl-alpha-D-glucosamine(2-) in the intracellular. MNXR62354_i (EC 2.4.1.227), encoded by MetaCyc_GI4Z_2726_MONOMER.
- UMP(2-) + H2O ⇌ uridine + phosphate in the intracellular. RXN-14025, no gene assigned.
- UDP-N-acetylmuramoyl-L-alanyl-gamma-D-glutamyl-L-lysyl-D-alanyl-D-alanine(3-) + ditrans,octacis-undecaprenyl phosphate ⇌ undecaprenyldiphosphonato-N-acetylmuramoyl-L-alanyl-D-gamma-glutamyl-L-lysyl-D-alanyl-D-alanine + UMP(2-) in the intracellular. MNXR36198_i (EC 2.7.8.13), encoded by MetaCyc_GI4Z_2729_MONOMER.
- H(+) + cobalt-precorrin-6A + NADPH ⇌ cobalt-precorrin-6B + NADP(+) in the intracellular. MNXR1262_i, encoded by MetaCyc_GI4Z_3209_MONOMER.
- H(+) + S-adenosyl-L-homocysteine + cobalt-precorrin-7 ⇌ S-adenosyl-L-methionine + cobalt-precorrin-6B in the intracellular. MNXR17541_i (EC 2.1.1.-), encoded by MetaCyc_GI4Z_3211_MONOMER.
- H(+) + 2 S-adenosyl-L-homocysteine + precorrin-2(7-) ⇌ 2 S-adenosyl-L-methionine + uroporphyrinogen III(8-) in the intracellular. MNXR5286_i (EC 2.1.1.107), encoded by MetaCyc_GI4Z_1633_MONOMER.
- S-adenosyl-L-homocysteine + a methylated methyl acceptor ⇌ S-adenosyl-L-methionine + a demethylated methyl acceptor in the intracellular. MNXR49698_i (EC 2.1.1.-), no gene assigned.
- H(+) + DNA-6-Methyl-Amino-Purines + S-adenosyl-L-homocysteine ⇌ DNA-Adenines + S-adenosyl-L-methionine in the intracellular. R02961 (EC 2.1.1.72), encoded by MetaCyc_GI4Z_1383_MONOMER.
- H(+) + S-adenosyl-L-homocysteine + tRNA containing 5-methylaminomethyl-2-thiouridylate ⇌ S-adenosyl-L-methionine + a tRNA containing 5-aminomethyl-2-thiouridine in the intracellular. S-adenosyl-L-methionine:tRNA 5-methylaminomethyl-2-thiouridine methyltransferase (EC 2.1.1.61), encoded by MetaCyc_GI4Z_3135_MONOMER or MetaCyc_GI4Z_2596_MONOMER.
- S-adenosyl-L-homocysteine + a protein c-terminal s-farnesyl-l-cysteine methyl ester ⇌ S-adenosyl-L-methionine + a protein c-terminal S-farnesyl-L-cysteine in the intracellular. MNXR19339_i (EC 2.1.1.100), encoded by MetaCyc_GI4Z_6386_MONOMER or MetaCyc_GI4Z_5172_MONOMER.
- a peptide + a protein c-terminal S-farnesyl-L-cysteine ⇌ a protein S-farnesyl-L-cysteine in the intracellular. MNXR62447_i (EC 3.4.24.84), encoded by MetaCyc_GI4Z_791_MONOMER.
- S-adenosyl-L-homocysteine + malonyl-CoA methyl ester ⇌ S-adenosyl-L-methionine + malonyl-CoA in the intracellular. MNXR62389_i (EC 2.1.1.197), no gene assigned.
- holo-[acyl-carrier protein] + malonyl-CoA ⇌ CoA + a malonate decarboxylase (malonyl form) in the intracellular. MNXR63809_i (EC 2.3.1.-), no gene assigned.
- H(+) + a malonate decarboxylase (malonyl form) ⇌ CO(2) + a malonate decarboxylase (acetyl form) in the intracellular. MNXR23978_i (EC 4.1.1.87), encoded by MetaCyc_GI4Z_5159_MONOMER or MetaCyc_GI4Z_5161_MONOMER or MetaCyc_GI4Z_5162_MONOMER or MetaCyc_GI4Z_5163_MONOMER or MetaCyc_GI4Z_5165_MONOMER.
- malonate(2-) + a malonate decarboxylase (acetyl form) ⇌ acetate + a malonate decarboxylase (malonyl form) in the intracellular. MNXR23977_i (EC 2.3.1.187), no gene assigned.
- H(+) + malonate(2-) ⇌ CO(2) + acetate in the intracellular. malonate carboxy-lyase (biotin-independent/biotin-dependent) (EC 4.1.1.88, 4.1.1.89), encoded by MetaCyc_GI4Z_5159_MONOMER or MetaCyc_GI4Z_5161_MONOMER or MetaCyc_GI4Z_5162_MONOMER or MetaCyc_GI4Z_5163_MONOMER or MetaCyc_GI4Z_5165_MONOMER.
- acetate + ATP + a [citrate-lyase] (thiol form) ⇌ diphosphate(3-) + AMP + a [citrate-lyase] (acetyl form) in the intracellular. MNXR20224_i (EC 6.2.1.22), no gene assigned.
- S-acetylphosphopantotheine(2-) + a [citrate-lyase] (thiol form) ⇌ D-pantetheine 4'-phosphate + a [citrate-lyase] (acetyl form) in the intracellular. MNXR19391_i (EC 2.3.1.49), no gene assigned.
- 6 H2O + a [citrate-lyase] (acetyl form) ⇌ 6 acetate + a [citrate-lyase] (thiol form) in the intracellular. MNXR20227_i (EC 3.1.2.16), no gene assigned.
- H(+) + S-adenosyl-L-homocysteine + acetate + precorrin-6A ⇌ precorrin-5(8-) + S-adenosyl-L-methionine + H2O in the intracellular. MNXR32316_i (EC 2.1.1.152), no gene assigned.
- H(+) + 5-methyluracil747 in 23S rRNA + S-adenosyl-L-homocysteine ⇌ uracil747 in 23S rRNA + S-adenosyl-L-methionine in the intracellular. MNXR57399_i (EC 2.1.1.189), encoded by MetaCyc_GI4Z_988_MONOMER.
- 2 H(+) + S-adenosyl-L-methionine + cobalt-precorrin-7 ⇌ CO(2) + S-adenosyl-L-homocysteine + cobalt-precorrin-8x in the intracellular. MNXR9219_i (EC 2.1.1.196), encoded by MetaCyc_GI4Z_3211_MONOMER.
- cobalt-precorrin-8x ⇌ cobyrinate in the intracellular. MNXR37818_i, encoded by MetaCyc_GI4Z_3213_MONOMER.
- 2 H2O + 2 ATP + 2 L-glutamine zwitterion + cobyrinate ⇌ 3 H(+) + 2 ADP + 2 L-glutamate + 2 phosphate + cob(II)yrinic acid a,c diamide(4-) in the intracellular. MNXR63614_i (EC 6.3.5.11), encoded by MetaCyc_GI4Z_7492_MONOMER or MetaCyc_GI4Z_7627_MONOMER or MetaCyc_GI4Z_6623_MONOMER or MetaCyc_GI4Z_7282_MONOMER or MetaCyc_GI4Z_4225_MONOMER or MetaCyc_GI4Z_2239_MONOMER or MetaCyc_GI4Z_2249_MONOMER or MetaCyc_GI4Z_3106_MONOMER.
- 3 H(+) + flavin mononucleotide + 2 cob(I)yrinate a,c-diamide ⇌ FMNH2 + 2 cob(II)yrinic acid a,c diamide(4-) in the intracellular. MNXR62101_i (EC 1.16.8.1), encoded by MetaCyc_GI4Z_3227_MONOMER.
- H(+) + NADH(2-) + FMNH2 + dioxygen ⇌ 5,6-dimethylbenzimidazole + D-erythrose 4-phosphate(2-) + unknown + NAD(+) in the intracellular. MNXR23444_i (EC 1.14.99.40), encoded by MetaCyc_GI4Z_3227_MONOMER.
- selenophosphate + tRNA containing 5-methylaminomethyl-2-thiouridylate ⇌ tRNA containing 5-methylaminomethyl-2-selenouridine + unknown in the intracellular. MNXR24134_i, encoded by MetaCyc_GI4Z_3769_MONOMER.
- H(+) + NADH(2-) + D-tagaturonate ⇌ D-altronate + NAD(+) in the intracellular. MNXR4977_i (EC 1.1.1.58), no gene assigned.
- NAD(+) ⇌ cyclic ADP-ribose: C15H20N5O13P2 + nicotinamide in the intracellular. RXN-13872, no gene assigned.
- cyclic ADP-ribose: C15H20N5O13P2 + H2O ⇌ ADP-D-ribose + H(+) in the intracellular. RXN-13873, no gene assigned.
- H(+) + NADH(2-) + 3,24-dioxocholest-4-en-26-oyl-CoA ⇌ NAD(+) + 24-hydroxy-3-oxocholest-4-en-26-oyl-CoA in the intracellular. MNXR22320_i (EC 1.1.1.35), encoded by MetaCyc_GI4Z_7302_MONOMER or MetaCyc_GI4Z_3353_MONOMER or MetaCyc_GI4Z_391_MONOMER or MetaCyc_GI4Z_1054_MONOMER.
- H(+) + NADH(2-) + 3,22-dioxochol-4-en-24-oyl-CoA ⇌ NAD(+) + 22-hydroxy-3-oxochol-4-en-24-oyl-CoA in the intracellular. MNXR22324_i (EC 1.1.1.35), encoded by MetaCyc_GI4Z_7302_MONOMER or MetaCyc_GI4Z_3353_MONOMER or MetaCyc_GI4Z_391_MONOMER or MetaCyc_GI4Z_1054_MONOMER.
- H(+) + NADH(2-) + 3-[(3aS,4S,5R,7aS)-5-hydroxy-7a-methyl-1-oxo-octahydro-1H-inden-4-yl]-3-oxopropanoyl-CoA ⇌ NAD(+) + 3-[(3aS,4S,5R,7aS)-5-hydroxy-7a-methyl-1-oxo-octahydro-1H-inden-4-yl]-3-hydroxypropanoyl-CoA in the intracellular. MNXR22345_i (EC 1.1.1.35), encoded by MetaCyc_GI4Z_7302_MONOMER or MetaCyc_GI4Z_3353_MONOMER or MetaCyc_GI4Z_391_MONOMER or MetaCyc_GI4Z_1054_MONOMER.
- H2O + (2E)-3-[(3aS,4S,5R,7aS)-5-hydroxy-7a-methyl-1-oxo-octahydro-1H-inden-4-yl]prop-2-enoyl-CoA ⇌ 3-[(3aS,4S,5R,7aS)-5-hydroxy-7a-methyl-1-oxo-octahydro-1H-inden-4-yl]-3-hydroxypropanoyl-CoA in the intracellular. MNXR22344_i (EC 4.2.1.-), no gene assigned.
- H(+) + NADH(2-) + 4-hydroxybenzoyl-acetyl-CoA ⇌ 3-(4-hydroxyphenyl)-3-hydroxy-propionyl-CoA + NAD(+) in the intracellular. MNXR21331_i (EC 1.1.1.35), encoded by MetaCyc_GI4Z_7302_MONOMER or MetaCyc_GI4Z_3353_MONOMER or MetaCyc_GI4Z_391_MONOMER or MetaCyc_GI4Z_1054_MONOMER.
- H2O + 4-coumaroyl-CoA ⇌ 3-(4-hydroxyphenyl)-3-hydroxy-propionyl-CoA in the intracellular. MNXR21330_i (EC 4.2.1.17), encoded by MetaCyc_GI4Z_6494_MONOMER or MetaCyc_GI4Z_6747_MONOMER or MetaCyc_GI4Z_7143_MONOMER or MetaCyc_GI4Z_3248_MONOMER or MetaCyc_GI4Z_3629_MONOMER or MetaCyc_GI4Z_4145_MONOMER or MetaCyc_GI4Z_4915_MONOMER or MetaCyc_GI4Z_4961_MONOMER or MetaCyc_GI4Z_5208_MONOMER or MetaCyc_GI4Z_5209_MONOMER or MetaCyc_GI4Z_5356_MONOMER or MetaCyc_GI4Z_201_MONOMER or MetaCyc_GI4Z_393_MONOMER or MetaCyc_GI4Z_771_MONOMER or MetaCyc_GI4Z_2033_MONOMER or MetaCyc_GI4Z_2481_MONOMER or MetaCyc_GI4Z_2746_MONOMER or MetaCyc_GI4Z_2749_MONOMER.
- H(+) + NADH(2-) + 3-oxohexanoyl-CoA ⇌ (S)-3-hydroxyhexanoyl-CoA + NAD(+) in the intracellular. MNXR62629_i (EC 1.1.1.35), encoded by MetaCyc_GI4Z_7302_MONOMER or MetaCyc_GI4Z_391_MONOMER or MetaCyc_GI4Z_1054_MONOMER.
- H(+) + NADH(2-) + 3-oxodecanoyl-CoA ⇌ (S)-3-hydroxydecanoyl-CoA + NAD(+) in the intracellular. MNXR62610_i (EC 1.1.1.35), encoded by MetaCyc_GI4Z_7302_MONOMER or MetaCyc_GI4Z_391_MONOMER or MetaCyc_GI4Z_1054_MONOMER.
- H2O + NAD(+) + phosphonoacetaldehyde ⇌ 2 H(+) + NADH(2-) + hydrogen phosphonatoacetate(2-) in the intracellular. MNXR22195_i (EC 1.2.1.-), encoded by MetaCyc_GI4Z_6306_MONOMER or MetaCyc_GI4Z_5145_MONOMER.
- H(+) + NADPH + ADP ⇌ NADH(2-) + ATP in the intracellular. ATP:NADH 2'-phosphotransferase (EC 2.7.1.86), encoded by MetaCyc_GI4Z_2555_MONOMER.
- 5 H(+) + NADH(2-) + 2 reduced ferredoxin ⇌ 2 oxidized ferredoxin + NAD(+) + 2 H2 in the intracellular. hydrogen:NAD+, ferredoxin oxidoreductase (EC 1.12.1.4), encoded by MetaCyc_GI4Z_5093_MONOMER.
- 2 H(+) + reduced ferredoxin ⇌ oxidized ferredoxin + H2 in the intracellular. hydrogen:ferredoxin oxidoreductase (EC 1.12.7.2, 1.12.99.-), encoded by MetaCyc_GI4Z_5093_MONOMER.
- H(+) + 2 reduced ferredoxin + NADP(+) ⇌ 2 oxidized ferredoxin + NADPH in the intracellular. Ferredoxin:NADP+ oxidoreductase (EC 1.18.1.2), encoded by MetaCyc_GI4Z_7150_MONOMER.
- H(+) + NADH(2-) ⇌ NAD(+) + H2 in the intracellular. Hydrogen:NAD+ oxidoreductase (EC 1.12.1.2, 1.8.1.15), encoded by MetaCyc_GI4Z_5093_MONOMER.
- 2 H(+) + a reduced hydrogenase 3 ⇌ an oxidized hydrogenase 3 + H2 in the intracellular. MNXR62576_i, encoded by MetaCyc_GI4Z_5093_MONOMER.
- H(+) + a reduced hydrogenase 3 + CO(2) ⇌ an oxidized hydrogenase 3 + formate in the intracellular. MNXR22038_i, encoded by MetaCyc_GI4Z_4592_MONOMER or MetaCyc_GI4Z_4593_MONOMER or MetaCyc_GI4Z_4594_MONOMER or MetaCyc_GI4Z_740_MONOMER.
- H(+) + formate + an oxidized electron acceptor ⇌ CO(2) + AH2 in the intracellular. formate:acceptor oxidoreductase (EC 1.1.99.33), encoded by MetaCyc_GI4Z_4592_MONOMER or MetaCyc_GI4Z_4593_MONOMER or MetaCyc_GI4Z_4594_MONOMER or MetaCyc_GI4Z_740_MONOMER.
- H2O + hydroxylamine + an oxidized electron acceptor ⇌ NH4(+) + AH2 + dioxygen in the intracellular. ammonia monooxygenase (EC 1.14.99.39), no gene assigned.
- AH2 + L-xylo-hexos-2-ulose ⇌ L-sorbopyranose + an oxidized electron acceptor in the intracellular. L-sorbose:acceptor 1-oxidoreductase (EC 1.1.99.32), encoded by MetaCyc_GI4Z_6299_MONOMER.
- AH2 + L-sorbopyranose ⇌ D-glucitol + an oxidized electron acceptor in the intracellular. D-Sorbitol:(acceptor) 1-oxidoreductase (EC 1.1.99.21), encoded by MetaCyc_GI4Z_495_MONOMER.
- AH2 + hydroxylamine ⇌ NH4(+) + H2O + an oxidized electron acceptor in the intracellular. ammonia:acceptor oxidoreductase (EC 1.7.99.1), encoded by MetaCyc_GI4Z_6272_MONOMER.
- H(+) + NH4(+) ⇌ NH4(+) in the intracellular. MNXR24226_i, no gene assigned.
- 7 H(+) + nitrite + 6 a reduced c-type cytochrome ⇌ NH4(+) + 2 H2O + 6 ferricytochrome c in the intracellular. MNXR61471_i (EC 1.7.2.2), no gene assigned.
- 2 H2O + 4 ferricytochrome c ⇌ 4 a reduced c-type cytochrome + dioxygen in the intracellular. MNXR61914_i (EC 1.9.3.1), encoded by MetaCyc_GI4Z_4866_MONOMER or MetaCyc_GI4Z_4867_MONOMER or MetaCyc_GI4Z_5567_MONOMER or MetaCyc_GI4Z_5569_MONOMER or MetaCyc_GI4Z_280_MONOMER or MetaCyc_GI4Z_285_MONOMER or MetaCyc_GI4Z_352_MONOMER or MetaCyc_GI4Z_353_MONOMER or MetaCyc_GI4Z_1658_MONOMER or MetaCyc_GI4Z_5904_MONOMER or MetaCyc_GI4Z_3718_MONOMER or MetaCyc_GI4Z_4043_MONOMER or MetaCyc_GI4Z_5568_MONOMER or MetaCyc_GI4Z_281_MONOMER.
- (S)-lactate + 2 ferricytochrome c ⇌ 2 a reduced c-type cytochrome + pyruvate in the intracellular. MNXR61999_i (EC 1.1.2.3), encoded by MetaCyc_GI4Z_2443_MONOMER or MetaCyc_GI4Z_6240_MONOMER or MetaCyc_GI4Z_3243_MONOMER or MetaCyc_GI4Z_5234_MONOMER.
- 2 H(+) + 2 a reduced c-type cytochrome + pyruvate ⇌ 2 ferricytochrome c + (R)-lactate in the intracellular. MNXR61920_i (EC 1.1.2.4), encoded by MetaCyc_GI4Z_4330_MONOMER or MetaCyc_GI4Z_2565_MONOMER.
- H2O + 2 ferricytochrome c + hydroxylamine ⇌ 5 H(+) + nitrite + 2 a reduced c-type cytochrome in the intracellular. MNXR61976_i (EC 1.7.2.-), no gene assigned.
- a reduced c-type cytochrome + an oxidized cytochrome c554 ⇌ a reduced cytochrome c554 + ferricytochrome c in the intracellular. MNXR63084_i, no gene assigned.
- pyruvate + an electron-transfer-related quinol ⇌ an electron-transfer-related quinone + (R)-lactate in the intracellular. MNXR49244_i (EC 1.1.5.-), no gene assigned.
- glycerone phosphate + an electron-transfer-related quinol ⇌ an electron-transfer-related quinone + sn-glycerol 3-phosphate(2-) in the intracellular. MNXR49865_i (EC 1.1.5.3), encoded by MetaCyc_GI4Z_425_MONOMER.
- Ubiquinone-8 + sn-glycerol 3-phosphate(2-) ⇌ ubiquinol-8 + glycerone phosphate in the intracellular. MNXR55516_i (EC 1.1.5.3, 1.1.99.5), encoded by MetaCyc_GI4Z_425_MONOMER.
- pyruvate + glycerone phosphate ⇌ glycerone + phosphoenolpyruvate in the intracellular. Phosphoenolpyruvate:glycerone phosphotransferase (EC 2.7.1.121), encoded by MetaCyc_GI4Z_6443_MONOMER.
- pyruvate + 3'-phospho-L-histidine ⇌ a [protein]-L-histidine + phosphoenolpyruvate in the intracellular. MNXR61613_i (EC 2.7.3.9), encoded by MetaCyc_GI4Z_266_MONOMER or MetaCyc_GI4Z_299_MONOMER.
- H(+) + a protein N-phospho-L-histidine + ADP ⇌ ATP + a [protein]-L-histidine in the intracellular. MNXR19579_i (EC 2.7.13.3), encoded by MetaCyc_GI4Z_5709_MONOMER or MetaCyc_GI4Z_6054_MONOMER or MetaCyc_GI4Z_6310_MONOMER or MetaCyc_GI4Z_7069_MONOMER or MetaCyc_GI4Z_4031_MONOMER or MetaCyc_GI4Z_4344_MONOMER or MetaCyc_GI4Z_4459_MONOMER or MetaCyc_GI4Z_4761_MONOMER or MetaCyc_GI4Z_5553_MONOMER or MetaCyc_GI4Z_100_MONOMER or MetaCyc_GI4Z_136_MONOMER or MetaCyc_GI4Z_1804_MONOMER or MetaCyc_GI4Z_2407_MONOMER or MetaCyc_GI4Z_3417_MONOMER or MetaCyc_GI4Z_4002_MONOMER or MetaCyc_GI4Z_4241_MONOMER or MetaCyc_GI4Z_4284_MONOMER or MetaCyc_GI4Z_4860_MONOMER or MetaCyc_GI4Z_5249_MONOMER or MetaCyc_GI4Z_5317_MONOMER or MetaCyc_GI4Z_137_MONOMER or MetaCyc_GI4Z_363_MONOMER or MetaCyc_GI4Z_908_MONOMER or MetaCyc_GI4Z_1015_MONOMER.
- H2O + phosphoenolpyruvate + an N-acyl-D-mannosamine 6-phosphate ⇌ N-acylneuraminate 9-phosphate + phosphate in the intracellular. MNXR61828_i (EC 2.5.1.57), encoded by MetaCyc_GI4Z_3077_MONOMER.
- oxaloacetate + phosphate ⇌ bicarbonate + phosphoenolpyruvate in the intracellular. MNXR6776_i (EC 4.1.1.31), encoded by MetaCyc_GI4Z_6004_MONOMER or MetaCyc_GI4Z_2230_MONOMER.
- 2 H(+) + carbamoyl phosphate(2-) + 2 ADP + phosphate ⇌ NH4(+) + 2 ATP + bicarbonate in the intracellular. R07641 (EC 6.3.4.16, 6.3.5.5), encoded by MetaCyc_GI4Z_3628_MONOMER or MetaCyc_GI4Z_893_MONOMER or MetaCyc_GI4Z_894_MONOMER.
- H(+) + ADP + phosphate + malonyl-CoA ⇌ acetyl-CoA(4-) + ATP + bicarbonate in the intracellular. MNXR61852_i (EC 6.4.1.2), encoded by MetaCyc_GI4Z_4451_MONOMER or MetaCyc_GI4Z_1425_MONOMER or MetaCyc_GI4Z_2681_MONOMER or MetaCyc_GI4Z_2682_MONOMER.
- H(+) + ADP + phosphate + (S)-methylmalonyl-CoA ⇌ ATP + bicarbonate + propanoyl-CoA in the intracellular. MNXR62080_i (EC 6.4.1.3), encoded by MetaCyc_GI4Z_3630_MONOMER.
- CoA + β-ketovaleryl-CoA ⇌ acetyl-CoA(4-) + propanoyl-CoA in the intracellular. MNXR62625_i (EC 2.3.1.9), encoded by MetaCyc_GI4Z_392_MONOMER or MetaCyc_GI4Z_4571_MONOMER or MetaCyc_GI4Z_5015_MONOMER or MetaCyc_GI4Z_181_MONOMER or MetaCyc_GI4Z_993_MONOMER or MetaCyc_GI4Z_998_MONOMER.
- CoA + 2-methylacetoacetyl-CoA(4-) ⇌ acetyl-CoA(4-) + propanoyl-CoA in the intracellular. MNXR62028_i (EC 2.3.1.9), encoded by MetaCyc_GI4Z_392_MONOMER or MetaCyc_GI4Z_4571_MONOMER or MetaCyc_GI4Z_5015_MONOMER or MetaCyc_GI4Z_181_MONOMER or MetaCyc_GI4Z_993_MONOMER or MetaCyc_GI4Z_998_MONOMER.
- H(+) + NADH(2-) + propanoyl-CoA ⇌ CoA + NAD(+) + propanal in the intracellular. MNXR62675_i (EC 1.2.1.-), encoded by MetaCyc_GI4Z_4612_MONOMER.
- H(+) + NADH(2-) + a trans hexadecenoyl-[acp] ⇌ a palmitoyl-[acp] + NAD(+) in the intracellular. MNXR23954_i (EC 1.3.1.9), no gene assigned.
- H2O + a palmitoyl-[acp] ⇌ H(+) + palmitate + holo-[acyl-carrier protein] in the intracellular. MNXR37887_i (EC 3.1.2.14), no gene assigned.
- H(+) + UDP-2,3-bis(3-hydroxytetradecanoyl)-D-glucosamine(2-) + holo-[acyl-carrier protein] ⇌ UDP-3-O-[(3R)-3-hydroxytetradecanoyl]-D-glucosamine(1-) + an (3R)-3-hydroxymyristoyl-[acp] in the intracellular. MNXR38093_i (EC 2.3.1.191), encoded by MetaCyc_GI4Z_1359_MONOMER.
- H2O + a trans tetradec-2-enoyl-[acp] ⇌ an (3R)-3-hydroxymyristoyl-[acp] in the intracellular. MNXR23879_i (EC 4.2.1.59), encoded by MetaCyc_GI4Z_1358_MONOMER.
- H(+) + NADPH + a 3-oxo-myristoyl-[acp] ⇌ NADP(+) + an (3R)-3-hydroxymyristoyl-[acp] in the intracellular. MNXR23878_i (EC 1.1.1.100), encoded by MetaCyc_GI4Z_846_MONOMER or MetaCyc_GI4Z_1745_MONOMER or MetaCyc_GI4Z_2225_MONOMER.
- H(+) + a cis,cis-delta11,23-3-oxo-C42:2-[acp] + NADPH ⇌ a cis,cis-delta11,23-3-hydroxyC42:2-[acp] + NADP(+) in the intracellular. MNXR64075_i (EC 1.1.1.100), encoded by MetaCyc_GI4Z_846_MONOMER or MetaCyc_GI4Z_1745_MONOMER or MetaCyc_GI4Z_2225_MONOMER.
- H(+) + a 2-alkenal + NADPH ⇌ an n-alkanal + NADP(+) in the intracellular. n-alkanal:NADP+ 2-oxidoreductase (EC 1.3.1.74), encoded by MetaCyc_GI4Z_2804_MONOMER or MetaCyc_GI4Z_3729_MONOMER.
- a 7,8-dihydroxy-long-chain acyl-[acp]: + dioxygen + a reduced flavodoxin ⇌ 7-oxoheptanoyl-[acyl-carrier-protein]: + an n-alkanal + 2 H2O + an oxidized flavodoxin in the intracellular. RXN-13991, no gene assigned.
- acyl-[acyl-carrier protein] + 2 a reduced flavodoxin + 3 dioxygen ⇌ a pimelyl-[acp] + an n-alkanal + 2 an oxidized flavodoxin + 3 H2O + H(+) in the intracellular. RXN-13834, no gene assigned.
- 7-oxoheptanoyl-[acyl-carrier-protein]: + an oxidized flavodoxin + H2O ⇌ a pimelyl-[acp] + a reduced flavodoxin + H(+) in the intracellular. RXN-13837, no gene assigned.
- H2O + dATP + an oxidized flavodoxin ⇌ ATP + a reduced flavodoxin in the intracellular. MNXR24365_i, no gene assigned.
- a 7-hydroxy-long-chain acyl-[acp]: + a reduced flavodoxin + dioxygen ⇌ a 7,8-dihydroxy-long-chain acyl-[acp]: + an oxidized flavodoxin + H2O in the intracellular. RXN-13836, no gene assigned.
- acyl-[acyl-carrier protein] + a reduced flavodoxin + dioxygen ⇌ a 7-hydroxy-long-chain acyl-[acp]: + an oxidized flavodoxin + H2O in the intracellular. RXN-13835, no gene assigned.
- H2O + dGTP(3-) + an oxidized flavodoxin ⇌ a reduced flavodoxin + GTP in the intracellular. MNXR24366_i, no gene assigned.
- H2O + dCTP(3-) + an oxidized flavodoxin ⇌ a reduced flavodoxin + CTP(3-) in the intracellular. MNXR24363_i, no gene assigned.
- H2O + an oxidized flavodoxin + dUTP(3-) ⇌ UTP (3-) + a reduced flavodoxin in the intracellular. MNXR24364_i, no gene assigned.
- H(+) + an oxidized flavodoxin + NADPH ⇌ a reduced flavodoxin + NADP(+) in the intracellular. MNXR20356_i (EC 1.18.1.2), encoded by MetaCyc_GI4Z_7150_MONOMER.
- H(+) + NADPH + a 3-oxo-dodecanoyl-[acp] ⇌ a (R)-3-hydroxydodecanoyl-[acp] + NADP(+) in the intracellular. MNXR23874_i (EC 1.1.1.100), encoded by MetaCyc_GI4Z_846_MONOMER or MetaCyc_GI4Z_1745_MONOMER or MetaCyc_GI4Z_2225_MONOMER.
- H2O + a trans dodec-2-enoyl-[acp] ⇌ a (R)-3-hydroxydodecanoyl-[acp] in the intracellular. MNXR23875_i (EC 4.2.1.59), no gene assigned.
- H(+) + NADPH + a 3-oxo-octanoyl-[acp] ⇌ a (R)-3-hydroxyoctanoyl-[acp] + NADP(+) in the intracellular. MNXR23868_i (EC 1.1.1.100), encoded by MetaCyc_GI4Z_846_MONOMER or MetaCyc_GI4Z_1745_MONOMER or MetaCyc_GI4Z_2225_MONOMER.
- H2O + a trans oct-2-enoyl-[acp] ⇌ a (R)-3-hydroxyoctanoyl-[acp] in the intracellular. MNXR20007_i (EC 4.2.1.59), no gene assigned.
- NADPH + a 3-oxo-behenoyl-[acp] ⇌ NADP(+) + a (R)-3-hydroxybehenoyl-[acp] in the intracellular. MNXR24442_i (EC 1.1.1.100), encoded by MetaCyc_GI4Z_846_MONOMER or MetaCyc_GI4Z_1745_MONOMER or MetaCyc_GI4Z_2225_MONOMER.
- H(+) + a cis-delta7-3-oxo-C26:1-[acp] + NADPH ⇌ a cis-delta7-3-hydroxyC26:1-[acp] + NADP(+) in the intracellular. MNXR64052_i (EC 1.1.1.100), encoded by MetaCyc_GI4Z_846_MONOMER or MetaCyc_GI4Z_1745_MONOMER or MetaCyc_GI4Z_2225_MONOMER.
- H(+) + NADPH + succinyl-CoA ⇌ CoA + 4-oxobutanoate + NADP(+) in the intracellular. MNXR63636_i (EC 1.2.1.76), encoded by MetaCyc_GI4Z_3294_MONOMER or MetaCyc_GI4Z_4691_MONOMER or MetaCyc_GI4Z_4924_MONOMER.
- H(+) + a cis-delta15-3-oxo-C34:1-[acp] + NADPH ⇌ a cis-delta15-3-hydroxyC34:1-[acp] + NADP(+) in the intracellular. MNXR64051_i (EC 1.1.1.100), encoded by MetaCyc_GI4Z_846_MONOMER or MetaCyc_GI4Z_1745_MONOMER or MetaCyc_GI4Z_2225_MONOMER.
- H(+) + a cis-delta13-3-oxo-C32:1-[acp] + NADPH ⇌ a cis-delta13-3-hydroxyC32:1-[acp] + NADP(+) in the intracellular. MNXR64039_i (EC 1.1.1.100), encoded by MetaCyc_GI4Z_846_MONOMER or MetaCyc_GI4Z_1745_MONOMER or MetaCyc_GI4Z_2225_MONOMER.
- H(+) + a 3-oxo-petroslinoyl-[acp] + NADPH ⇌ a (R)-3-hydroxypetroselinoyl-[acp] + NADP(+) in the intracellular. MNXR23888_i (EC 1.1.1.100), encoded by MetaCyc_GI4Z_846_MONOMER or MetaCyc_GI4Z_1745_MONOMER or MetaCyc_GI4Z_2225_MONOMER.
- H(+) + a 3-oxo-glutaryl-[acp] methyl ester + NADPH ⇌ a 3R-hydroxyglutaryl-[acp] methyl ester + NADP(+) in the intracellular. MNXR21506_i (EC 1.1.1.100), encoded by MetaCyc_GI4Z_846_MONOMER or MetaCyc_GI4Z_1745_MONOMER or MetaCyc_GI4Z_2225_MONOMER.
- a 3R-hydroxyglutaryl-[acp] methyl ester ⇌ an enoylglutaryl-[acp] methyl ester + H2O in the intracellular. MNXR21507_i (EC 4.2.1.59), no gene assigned.
- H(+) + a cis-delta9-3-oxo-C28:1-[acp] + NADPH ⇌ a cis-delta9-3-hydroxyC28:1-[acp] + NADP(+) in the intracellular. MNXR64035_i (EC 1.1.1.100), encoded by MetaCyc_GI4Z_846_MONOMER or MetaCyc_GI4Z_1745_MONOMER or MetaCyc_GI4Z_2225_MONOMER.
- H(+) + a cis-delta11-3-oxo-C30:1-[acp] + NADPH ⇌ a cis-delta11-3-hydroxyC30:1-[acp] + NADP(+) in the intracellular. MNXR64021_i (EC 1.1.1.100), encoded by MetaCyc_GI4Z_846_MONOMER or MetaCyc_GI4Z_1745_MONOMER or MetaCyc_GI4Z_2225_MONOMER.
- H(+) + NADPH + a 3-oxo-palmitoyl-[acp] ⇌ an (R)-3-hydroxypalmitoyl-[acp] + NADP(+) in the intracellular. MNXR23882_i (EC 1.1.1.100), encoded by MetaCyc_GI4Z_846_MONOMER or MetaCyc_GI4Z_1745_MONOMER or MetaCyc_GI4Z_2225_MONOMER.
- H2O + a trans hexadecenoyl-[acp] ⇌ an (R)-3-hydroxypalmitoyl-[acp] in the intracellular. MNXR20008_i (EC 4.2.1.59), no gene assigned.
- H(+) + a cis-delta21-3-oxo-C40:1-[acp] + NADPH ⇌ a cis-delta21-3-hydroxyC40:1-[acp] + NADP(+) in the intracellular. MNXR64043_i (EC 1.1.1.100), encoded by MetaCyc_GI4Z_846_MONOMER or MetaCyc_GI4Z_1745_MONOMER or MetaCyc_GI4Z_2225_MONOMER.
- H(+) + a cis-delta19-3-oxo-C38:1-[acp] + NADPH ⇌ a cis-delta19-3-hydroxyC38:1-[acp] + NADP(+) in the intracellular. MNXR64012_i (EC 1.1.1.100), encoded by MetaCyc_GI4Z_846_MONOMER or MetaCyc_GI4Z_1745_MONOMER or MetaCyc_GI4Z_2225_MONOMER.
- H(+) + a 3-oxo-cis-vaccenoyl-[acp] + NADPH ⇌ a (R)-3-hydroxy-cis-vaccenoyl-[acp] + NADP(+) in the intracellular. MNXR23892_i (EC 1.1.1.100), encoded by MetaCyc_GI4Z_846_MONOMER or MetaCyc_GI4Z_1745_MONOMER or MetaCyc_GI4Z_2225_MONOMER.
- a (R)-3-hydroxy-cis-vaccenoyl-[acp] ⇌ a cis-vaccen-2-enoyl-[acp] + H2O in the intracellular. MNXR23893_i (EC 4.2.1.59), no gene assigned.
- H(+) + a 3-oxo-cis-Δ7-tetradecenoyl-[acp] + NADPH ⇌ a 3R-hydroxy cis Δ7-tetradecenoyl-[acp] + NADP(+) in the intracellular. MNXR20965_i (EC 1.1.1.100), encoded by MetaCyc_GI4Z_846_MONOMER or MetaCyc_GI4Z_1745_MONOMER or MetaCyc_GI4Z_2225_MONOMER.
- a 3R-hydroxy cis Δ7-tetradecenoyl-[acp] ⇌ a trans-Δ3-cis-Δ7-tetradecenoyl-[acp] + H2O in the intracellular. MNXR20966_i (EC 4.2.1.59), no gene assigned.
- H(+) + 3-oxo-3-phenylpropionyl-CoA + NADPH ⇌ 3-hydroxy-3-phenylpropionyl-CoA + NADP(+) in the intracellular. MNXR63197_i, no gene assigned.
- H2O + (E)-cinnamoyl-CoA(4-) ⇌ 3-hydroxy-3-phenylpropionyl-CoA in the intracellular. MNXR22491_i, no gene assigned.
- H(+) + a cis,cis-delta11,29-3-oxo-C48:2-[acp] + NADPH ⇌ a cis,cis-delta11,29-3-hydroxy C48:2-[acp] + NADP(+) in the intracellular. MNXR64085_i (EC 1.1.1.100), encoded by MetaCyc_GI4Z_846_MONOMER or MetaCyc_GI4Z_1745_MONOMER or MetaCyc_GI4Z_2225_MONOMER.
- H(+) + a 3-oxo-pimelyl-[acp] methyl ester + NADPH ⇌ a 3R-hydroxypimelyl-[acp] methyl ester + NADP(+) in the intracellular. MNXR21510_i (EC 1.1.1.100), encoded by MetaCyc_GI4Z_846_MONOMER or MetaCyc_GI4Z_1745_MONOMER or MetaCyc_GI4Z_2225_MONOMER.
- a 3R-hydroxypimelyl-[acp] methyl ester ⇌ an enoylpimelyl-[acp] methyl ester + H2O in the intracellular. MNXR21511_i (EC 4.2.1.59), no gene assigned.
- H(+) + a 3-oxo-stearoyl-[acp] + NADPH ⇌ a (R)-3-hydroxystearoyl-[acp] + NADP(+) in the intracellular. MNXR23932_i (EC 1.1.1.100), encoded by MetaCyc_GI4Z_846_MONOMER or MetaCyc_GI4Z_1745_MONOMER or MetaCyc_GI4Z_2225_MONOMER.
- a trans-octadec-2-enoyl-[acp] + H2O ⇌ a (R)-3-hydroxystearoyl-[acp] in the intracellular. MNXR23933_i (EC 4.2.1.59), no gene assigned.
- H(+) + a cis-delta5-3-oxo-C24:1-[acp] + NADPH ⇌ a cis-delta5-3-hydroxyC24:1-[acp] + NADP(+) in the intracellular. MNXR64080_i (EC 1.1.1.100), encoded by MetaCyc_GI4Z_846_MONOMER or MetaCyc_GI4Z_1745_MONOMER or MetaCyc_GI4Z_2225_MONOMER.
- H(+) + NADPH + a 3-oxo-docosapentaenoyl [acp] ⇌ NADP(+) + 3R-hydroxy-docosapentaenoyl [acp] in the intracellular. MNXR62742_i (EC 1.1.1.100), encoded by MetaCyc_GI4Z_846_MONOMER or MetaCyc_GI4Z_1745_MONOMER or MetaCyc_GI4Z_2225_MONOMER.